One subsystem of AGORA2 Helicobacter pylori BCS100H1, a genome-scale metabolic model of Helicobacter pylori BCS100H1, version 2.01: 216 reactions.
Reactions are grouped by the subsystem they have in other AGORA2 strains.

1. 7-Aminoclonazepam diffusion extracellular to periplasm
   7-Aminoclonazepam [extracellular] ⇌ 7-Aminoclonazepam [periplasm]

2. 7-Aminoclonazepam transport, reversible, hypothetical reaction, periplasmatic
   7-Aminoclonazepam [periplasm] ⇌ 7-Aminoclonazepam [cytoplasm]

3. acetoacetate diffusion extracellular to periplasm
   Acetoacetate [extracellular] ⇌ Acetoacetate [periplasm]

4. Acetoacetate Transport via Proton Symport, periplasmatic
   Acetoacetate [periplasm] + H+ [periplasm] ⇌ Acetoacetate [cytoplasm] + H+ [cytoplasm]

5. acetate diffusion extracellular to periplasm
   Acetate [extracellular] ⇌ Acetate [periplasm]

6. Acetate Reversible Transport via Proton Symport, periplasmatic
   Acetate [periplasm] + H+ [periplasm] ⇌ Acetate [cytoplasm] + H+ [cytoplasm]

7. Adenine diffusion extracellular to periplasm
   Adenine [extracellular] ⇌ Adenine [periplasm]

8. Adenosylcobalamin diffusion extracellular to periplasm
   Adenosylcobalamin [extracellular] ⇌ Adenosylcobalamin [periplasm]

9. Adenosylcobalamin transport via ABC system, periplasmatic
   Adenosylcobalamin [periplasm] + ATP [cytoplasm] + H2O [cytoplasm] → Adenosylcobalamin [cytoplasm] + ADP [cytoplasm] + H+ [cytoplasm] + phosphate [cytoplasm]

10. 2-Oxoglutarate diffusion extracellular to periplasm
   2-Oxoglutarate [extracellular] ⇌ 2-Oxoglutarate [periplasm]

11. 2-oxoglutarate reversible transport via symport, periplasmatic
   2-Oxoglutarate [periplasm] + H+ [periplasm] ⇌ 2-Oxoglutarate [cytoplasm] + H+ [cytoplasm]

12. L-alanyl-L-aspartate diffusion extracellular to periplasm
   L-alanyl-L-aspartate [extracellular] ⇌ L-alanyl-L-aspartate [periplasm]

13. L-alanyl-L-aspartate transport via ABC system, periplasmatic
   L-alanyl-L-aspartate [periplasm] + ATP [cytoplasm] + H2O [cytoplasm] → ADP [cytoplasm] + L-alanyl-L-aspartate [cytoplasm] + H+ [cytoplasm] + phosphate [cytoplasm]

14. L-alanyl-L-glutamine diffusion extracellular to periplasm
   L-alanyl-L-glutamine [extracellular] ⇌ L-alanyl-L-glutamine [periplasm]

15. L-alanyl-L-glutamine transport via ABC system, periplasmatic
   L-alanyl-L-glutamine [periplasm] + ATP [cytoplasm] + H2O [cytoplasm] → ADP [cytoplasm] + L-alanyl-L-glutamine [cytoplasm] + H+ [cytoplasm] + phosphate [cytoplasm]

16. L-alanyl-L-glutamate diffusion extracellular to periplasm
   L-alanyl-L-glutamate [extracellular] ⇌ L-alanyl-L-glutamate [periplasm]

17. L-alanyl-L-glutamate transport via ABC system, periplasmatic
   L-alanyl-L-glutamate [periplasm] + ATP [cytoplasm] + H2O [cytoplasm] → ADP [cytoplasm] + L-alanyl-L-glutamate [cytoplasm] + H+ [cytoplasm] + phosphate [cytoplasm]

18. L-alanylglycine diffusion extracellular to periplasm
   L-alanylglycine [extracellular] ⇌ L-alanylglycine [periplasm]

19. L-alanylglycine transport via ABC system, periplasmatic
   L-alanylglycine [periplasm] + ATP [cytoplasm] + H2O [cytoplasm] → ADP [cytoplasm] + L-alanylglycine [cytoplasm] + H+ [cytoplasm] + phosphate [cytoplasm]

20. L-alanyl-L-histidine diffusion extracellular to periplasm
   L-alanyl-L-histidine [extracellular] ⇌ L-alanyl-L-histidine [periplasm]

21. L-alanyl-L-histidine transport via ABC system, periplasmatic
   L-alanyl-L-histidine [periplasm] + ATP [cytoplasm] + H2O [cytoplasm] → ADP [cytoplasm] + L-alanyl-L-histidine [cytoplasm] + H+ [cytoplasm] + phosphate [cytoplasm]

22. L-alanyl-L-leucine diffusion extracellular to periplasm
   L-alanyl-L-leucine [extracellular] ⇌ L-alanyl-L-leucine [periplasm]

23. L-alanyl-L-leucine transport via ABC system, periplasmatic
   L-alanyl-L-leucine [periplasm] + ATP [cytoplasm] + H2O [cytoplasm] → ADP [cytoplasm] + L-alanyl-L-leucine [cytoplasm] + H+ [cytoplasm] + phosphate [cytoplasm]

24. L-alanyl-L-threonine diffusion extracellular to periplasm
   L-alanyl-L-threonine [extracellular] ⇌ L-alanyl-L-threonine [periplasm]

25. L-alanyl-L-threonine transport via ABC system, periplasmatic
   L-alanyl-L-threonine [periplasm] + ATP [cytoplasm] + H2O [cytoplasm] → ADP [cytoplasm] + L-alanyl-L-threonine [cytoplasm] + H+ [cytoplasm] + phosphate [cytoplasm]

26. L-alanine diffusion extracellular to periplasm
   L-alanine [extracellular] ⇌ L-alanine [periplasm]

27. L-Alanine Reversible Transport via Proton Symport, periplasmatic
   L-alanine [periplasm] + H+ [periplasm] ⇌ L-alanine [cytoplasm] + H+ [cytoplasm]

28. 7-Amino Nitrozepam diffusion extracellular to periplasm
   7-Amino Nitrozepam [extracellular] ⇌ 7-Amino Nitrozepam [periplasm]

29. 7-Amino Nitrozepam transport, reversible, hypothetical reaction, periplasmatic
   7-Amino Nitrozepam [periplasm] ⇌ 7-Amino Nitrozepam [cytoplasm]

30. L-arginine diffusion extracellular to periplasm
   L-arginine [extracellular] ⇌ L-arginine [periplasm]

31. L arginine transport in via proton symport, periplasmatic
   L-arginine [periplasm] + H+ [periplasm] → L-arginine [cytoplasm] + H+ [cytoplasm]

32. L-asparagine diffusion extracellular to periplasm
   L-asparagine [extracellular] ⇌ L-asparagine [periplasm]

33. L-asparagine reversible transport via proton symport, periplasmatic
   L-asparagine [periplasm] + H+ [periplasm] ⇌ L-asparagine [cytoplasm] + H+ [cytoplasm]

34. L-aspartate diffusion extracellular to periplasm
   L-aspartate [extracellular] ⇌ L-aspartate [periplasm]

35. L-aspartate reversible transport via proton symport, periplasmatic
   L-aspartate [periplasm] + H+ [periplasm] ⇌ L-aspartate [cytoplasm] + H+ [cytoplasm]

36. Biotin diffusion extracellular to periplasm
   Biotin [extracellular] ⇌ Biotin [periplasm]

37. butyrate diffusion extracellular to periplasm
   Butyrate [extracellular] ⇌ Butyrate [periplasm]

38. Butyrate Transport via Proton Symport, Reversible, periplasmatic
   Butyrate [periplasm] + H+ [periplasm] ⇌ Butyrate [cytoplasm] + H+ [cytoplasm]

39. Benzamide transport via proton symport, periplasm
   Benzamide [periplasm] + H+ [periplasm] ⇌ Benzamide [cytoplasm] + H+ [cytoplasm]

40. beta-glucuronidase reaction product export Benzoate, periplasmatic
   benzoate [cytoplasm] → benzoate [periplasm]

41. benzoate diffusion extracellular to periplasm
   benzoate [extracellular] ⇌ benzoate [periplasm]

42. chenodeoxycholate diffusion extracellular to periplasm
   chenodeoxycholate [extracellular] ⇌ chenodeoxycholate [periplasm]

43. calcium(2+) diffusion extracellular to periplasm, EC 3.6.3.8
   calcium(2+) [extracellular] ⇌ calcium(2+) [periplasm]

44. Calcium transport via proton antiport, irreversible, periplasmatic
   calcium(2+) [periplasm] + H+ [cytoplasm] → calcium(2+) [cytoplasm] + H+ [periplasm]

45. cadmium transport out via ABC system, periplasmatic
   ATP [cytoplasm] + Cadmium [cytoplasm] + H2O [cytoplasm] → ADP [cytoplasm] + Cadmium [periplasm] + H+ [cytoplasm] + phosphate [cytoplasm]

46. Cadmium diffusion extracellular to periplasm
   Cadmium [extracellular] ⇌ Cadmium [periplasm]

47. L-cysteinylglycine diffusion extracellular to periplasm
   L-cysteinylglycine [extracellular] ⇌ L-cysteinylglycine [periplasm]

48. L-cysteinylglycine transport via ABC system, periplasmatic
   ATP [cytoplasm] + L-cysteinylglycine [periplasm] + H2O [cytoplasm] → ADP [cytoplasm] + L-cysteinylglycine [cytoplasm] + H+ [cytoplasm] + phosphate [cytoplasm]

49. Chloramphenicol diffusion extracellular to periplasm
   Chloramphenicol [extracellular] ⇌ Chloramphenicol [periplasm]

50. Chloramphenicol transport, reversible, hypothetical reaction, periplasmatic
   Chloramphenicol [periplasm] ⇌ Chloramphenicol [cytoplasm]

51. Cholate diffusion extracellular to periplasm
   Cholate [extracellular] ⇌ Cholate [periplasm]

52. Chloride diffusion extracellular to periplasm
   Chloride [extracellular] ⇌ Chloride [periplasm]

53. Major Facilitator(MFS) TCDB:2.A.1.14.6, periplasmatic
   Chloride [periplasm] ⇌ Chloride [cytoplasm]

54. carbon dioxide diffusion extracellular to periplasm
   CO2 [extracellular] ⇌ CO2 [periplasm]

55. CO2 Transporter via Diffusion, periplasmatic
   CO2 [periplasm] ⇌ CO2 [cytoplasm]

56. Co2+ diffusion extracellular to periplasm
   Co2+ [extracellular] ⇌ Co2+ [periplasm]

57. cobalt transport in/out via permease (no H+), periplasmatic
   Co2+ [cytoplasm] ⇌ Co2+ [periplasm]

58. Cu2+ diffusion extracellular to periplasm
   Cu2+ [extracellular] ⇌ Cu2+ [periplasm]

59. Copper transport via ABC system, periplasmatic
   ATP [cytoplasm] + Cu2+ [periplasm] + H2O [cytoplasm] → ADP [cytoplasm] + Cu2+ [cytoplasm] + H+ [cytoplasm] + phosphate [cytoplasm]

60. Copper export via ATPase, periplasmatic
   ATP [cytoplasm] + Cu2+ [cytoplasm] + H2O [cytoplasm] → ADP [cytoplasm] + Cu2+ [periplasm] + H+ [cytoplasm] + phosphate [cytoplasm]

61. L-cysteine diffusion extracellular to periplasm
   L-cysteine [extracellular] ⇌ L-cysteine [periplasm]

62. L-cysteine reversible transport via proton symport, periplasmatic
   L-cysteine [periplasm] + H+ [periplasm] ⇌ L-cysteine [cytoplasm] + H+ [cytoplasm]

63. Clonazepam diffusion extracellular to periplasm
   Clonazepam [extracellular] ⇌ Clonazepam [periplasm]

64. Clonazepam transport, reversible, hypothetical reaction, periplasmatic
   Clonazepam [periplasm] ⇌ Clonazepam [cytoplasm]

65. deoxycholic acid diffusion extracellular to periplasm
   deoxycholic acid [extracellular] ⇌ deoxycholic acid [periplasm]

66. glycochenodeoxycholate diffusion extracellular to periplasm
   glycochenodeoxycholate [extracellular] ⇌ glycochenodeoxycholate [periplasm]

67. Fe2+ diffusion extracellular to periplasm
   Fe2+ [extracellular] ⇌ Fe2+ [periplasm]

68. iron (II) transport via ABC system, periplasmatic
   ATP [cytoplasm] + Fe2+ [periplasm] + H2O [cytoplasm] → ADP [cytoplasm] + Fe2+ [cytoplasm] + H+ [cytoplasm] + phosphate [cytoplasm]

69. Fe3+ diffusion extracellular to periplasm
   Fe3+ [extracellular] ⇌ Fe3+ [periplasm]

70. iron (III) transport via ABC system, periplasmatic, EC 3.6.3.30
   ATP [cytoplasm] + Fe3+ [periplasm] + H2O [cytoplasm] → ADP [cytoplasm] + Fe3+ [cytoplasm] + H+ [cytoplasm] + phosphate [cytoplasm]

71. Folate diffusion extracellular to periplasm
   Folate [extracellular] ⇌ Folate [periplasm]

72. FOLt, periplasmatic
   Folate [periplasm] + H+ [periplasm] ⇌ Folate [cytoplasm] + H+ [cytoplasm]

73. Fumarate diffusion extracellular to periplasm
   Fumarate [extracellular] ⇌ Fumarate [periplasm]

74. fumarate reversible transport via symport, periplasmatic
   Fumarate [periplasm] + H+ [periplasm] ⇌ Fumarate [cytoplasm] + H+ [cytoplasm]

75. D-Galactose diffusion extracellular to periplasm
   D-Galactose [extracellular] ⇌ D-Galactose [periplasm]

76. D-Galactose Transport via Proton Symport, periplasmatic
   D-Galactose [periplasm] + 2 H+ [periplasm] ⇌ D-Galactose [cytoplasm] + 2 H+ [cytoplasm]

77. Glycocholate diffusion extracellular to periplasm
   glycocholate [extracellular] ⇌ glycocholate [periplasm]

78. D-gluconate diffusion extracellular to periplasm
   D-gluconate [extracellular] ⇌ D-gluconate [periplasm]

79. D-gluconate transport via proton symport, reversible, periplasmatic
   D-gluconate [periplasm] + H+ [periplasm] ⇌ D-gluconate [cytoplasm] + H+ [cytoplasm]

80. D-glucose diffusion extracellular to periplasm
   D-glucose [extracellular] ⇌ D-glucose [periplasm]

81. D-glucose transport in via proton symport, periplasmatic
   D-glucose [periplasm] + H+ [periplasm] → D-glucose [cytoplasm] + H+ [cytoplasm]

82. L-glutamine diffusion extracellular to periplasm
   L-glutamine [extracellular] ⇌ L-glutamine [periplasm]

83. L-glutamine transport via ABC system, periplasmatic, EC 3.6.3.21
   ATP [cytoplasm] + L-glutamine [periplasm] + H2O [cytoplasm] → ADP [cytoplasm] + L-glutamine [cytoplasm] + H+ [cytoplasm] + phosphate [cytoplasm]

84. Glycyl-L-asparagine diffusion extracellular to periplasm
   Glycyl-L-asparagine [extracellular] ⇌ Glycyl-L-asparagine [periplasm]

85. Glycyl-L-asparagine transport via ABC system, periplasmatic
   ATP [cytoplasm] + Glycyl-L-asparagine [periplasm] + H2O [cytoplasm] → ADP [cytoplasm] + Glycyl-L-asparagine [cytoplasm] + H+ [cytoplasm] + phosphate [cytoplasm]

86. Glycyl-L-aspartate diffusion extracellular to periplasm
   Glycyl-L-aspartate [extracellular] ⇌ Glycyl-L-aspartate [periplasm]

87. Glycyl-L-aspartate transport via ABC system, periplasmatic
   ATP [cytoplasm] + Glycyl-L-aspartate [periplasm] + H2O [cytoplasm] → ADP [cytoplasm] + Glycyl-L-aspartate [cytoplasm] + H+ [cytoplasm] + phosphate [cytoplasm]

88. glycine betaine diffusion extracellular to periplasm
   glycine betaine [extracellular] ⇌ glycine betaine [periplasm]

89. Glycine betaine transport via ABC system, periplasmatic
   ATP [cytoplasm] + glycine betaine [periplasm] + H2O [cytoplasm] → ADP [cytoplasm] + glycine betaine [cytoplasm] + H+ [cytoplasm] + phosphate [cytoplasm]

90. Gly-Cys diffusion extracellular to periplasm
   Gly-Cys [extracellular] ⇌ Gly-Cys [periplasm]

91. Gly-Cys ABC transporter, periplasmatic
   ATP [cytoplasm] + Gly-Cys [periplasm] + H2O [cytoplasm] → ADP [cytoplasm] + Gly-Cys [cytoplasm] + H+ [cytoplasm] + phosphate [cytoplasm]

92. Glycerol diffusion extracellular to periplasm
   Glycerol [extracellular] ⇌ Glycerol [periplasm]

93. Glycerol Transport via Channel, periplasmatic
   Glycerol [cytoplasm] ⇌ Glycerol [periplasm]

94. Glycyl-L-glutamine diffusion extracellular to periplasm
   Glycyl-L-glutamine [extracellular] ⇌ Glycyl-L-glutamine [periplasm]

95. Glycyl-L-glutamine transport via ABC system, periplasmatic
   ATP [cytoplasm] + Glycyl-L-glutamine [periplasm] + H2O [cytoplasm] → ADP [cytoplasm] + Glycyl-L-glutamine [cytoplasm] + H+ [cytoplasm] + phosphate [cytoplasm]

96. Glycyl-L-glutamate diffusion extracellular to periplasm
   Glycyl-L-glutamate [extracellular] ⇌ Glycyl-L-glutamate [periplasm]

97. Glycyl-L-glutamate transport via ABC system, periplasmatic
   ATP [cytoplasm] + Glycyl-L-glutamate [periplasm] + H2O [cytoplasm] → ADP [cytoplasm] + Glycyl-L-glutamate [cytoplasm] + H+ [cytoplasm] + phosphate [cytoplasm]

98. Glycylleucine diffusion extracellular to periplasm
   Glycylleucine [extracellular] ⇌ Glycylleucine [periplasm]

99. Transport of Glycylleucine by the Apical Pept1 Amino Acid Transporters, periplasmatic
   Glycylleucine [periplasm] + H+ [periplasm] → Glycylleucine [cytoplasm] + H+ [cytoplasm]

100. Glycyl-L-methionine diffusion extracellular to periplasm
   Glycyl-L-methionine [extracellular] ⇌ Glycyl-L-methionine [periplasm]

101. Glycyl-L-methionine transport via ABC system, periplasmatic
   ATP [cytoplasm] + Glycyl-L-methionine [periplasm] + H2O [cytoplasm] → ADP [cytoplasm] + Glycyl-L-methionine [cytoplasm] + H+ [cytoplasm] + phosphate [cytoplasm]

102. Glycylphenylalanine diffusion extracellular to periplasm
   Glycylphenylalanine [extracellular] ⇌ Glycylphenylalanine [periplasm]

103. Glycyl-L-phenylalanine transport via ABC system, periplasmatic
   ATP [cytoplasm] + Glycylphenylalanine [periplasm] + H2O [cytoplasm] → ADP [cytoplasm] + Glycylphenylalanine [cytoplasm] + H+ [cytoplasm] + phosphate [cytoplasm]

104. Glycylproline diffusion extracellular to periplasm
   Glycylproline [extracellular] ⇌ Glycylproline [periplasm]

105. Glycyl-L-proline transport via ABC system, periplasmatic
   ATP [cytoplasm] + Glycylproline [periplasm] + H2O [cytoplasm] → ADP [cytoplasm] + Glycylproline [cytoplasm] + H+ [cytoplasm] + phosphate [cytoplasm]

106. Glycyl-L-tyrosine diffusion extracellular to periplasm
   Glycyl-L-tyrosine [extracellular] ⇌ Glycyl-L-tyrosine [periplasm]

107. Glycyl-L-tyrosine transport via ABC system, periplasmatic
   ATP [cytoplasm] + Glycyl-L-tyrosine [periplasm] + H2O [cytoplasm] → ADP [cytoplasm] + Glycyl-L-tyrosine [cytoplasm] + H+ [cytoplasm] + phosphate [cytoplasm]

108. Glycine diffusion extracellular to periplasm
   Glycine [extracellular] ⇌ Glycine [periplasm]

109. Water diffusion extracellular to periplasm
   H2O [extracellular] ⇌ H2O [periplasm]

110. H2O Transport via Diffusion, periplasmatic
   H2O [periplasm] ⇌ H2O [cytoplasm]

111. Hydrogen sulfide diffusion extracellular to periplasm
   Hydrogen sulfide [extracellular] ⇌ Hydrogen sulfide [periplasm]

112. h2s transport (diffusion), periplasmatic
   Hydrogen sulfide [periplasm] ⇌ Hydrogen sulfide [cytoplasm]

113. Mercury (Hg+2) ABC transporter, periplasmatic
   ATP [cytoplasm] + H2O [cytoplasm] + Hg2+ [cytoplasm] → ADP [cytoplasm] + H+ [cytoplasm] + Hg2+ [periplasm] + phosphate [cytoplasm]

114. Hg2+ diffusion extracellular to periplasm
   Hg2+ [extracellular] ⇌ Hg2+ [periplasm]

115. L-histidine diffusion extracellular to periplasm
   L-histidine [extracellular] ⇌ L-histidine [periplasm]

116. L-histidine reversible transport via proton symport, periplasmatic
   H+ [periplasm] + L-histidine [periplasm] ⇌ H+ [cytoplasm] + L-histidine [cytoplasm]

117. Hypoxanthine diffusion extracellular to periplasm
   Hypoxanthine [extracellular] ⇌ Hypoxanthine [periplasm]

118. Hypoxanthine Transport, periplasmatic
   Hypoxanthine [periplasm] ⇌ Hypoxanthine [cytoplasm]

119. proton diffusion extracellular to periplasm
   H+ [extracellular] ⇌ H+ [periplasm]

120. L-isoleucine diffusion extracellular to periplasm
   L-isoleucine [extracellular] ⇌ L-isoleucine [periplasm]

121. L-isoleucine reversible transport via proton symport, periplasmatic
   H+ [periplasm] + L-isoleucine [periplasm] ⇌ H+ [cytoplasm] + L-isoleucine [cytoplasm]

122. potassium diffusion extracellular to periplasm
   potassium [extracellular] ⇌ potassium [periplasm]

123. potassium transport via uniport reversible (facilitated diffusion), periplasmatic
   potassium [periplasm] ⇌ potassium [cytoplasm]

124. ZN2t4, periplasmatic
   H+ [periplasm] + potassium [periplasm] + Zinc [cytoplasm] ⇌ H+ [cytoplasm] + potassium [cytoplasm] + Zinc [periplasm]

125. Zinc diffusion extracellular to periplasm
   Zinc [extracellular] ⇌ Zinc [periplasm]

126. L-lactate diffusion extracellular to periplasm
   L-lactate [extracellular] ⇌ L-lactate [periplasm]

127. L-Lactate Reversible Transport via Proton Symport, periplasmatic
   H+ [periplasm] + L-lactate [periplasm] ⇌ H+ [cytoplasm] + L-lactate [cytoplasm]

128. L-leucine diffusion extracellular to periplasm
   L-leucine [extracellular] ⇌ L-leucine [periplasm]

129. L-leucine reversible transport via proton symport, periplasmatic
   H+ [periplasm] + L-leucine [periplasm] ⇌ H+ [cytoplasm] + L-leucine [cytoplasm]

130. L-lysine diffusion extracellular to periplasm
   L-lysine [extracellular] ⇌ L-lysine [periplasm]

131. L-lysine transport out via proton antiport reversible, periplasmatic
   H+ [periplasm] + L-lysine [cytoplasm] ⇌ H+ [cytoplasm] + L-lysine [periplasm]

132. Glycodeoxycholic Acid diffusion extracellular to periplasm
   Glycodeoxycholic Acid [extracellular] ⇌ Glycodeoxycholic Acid [periplasm]

133. (S)-malate(2-) diffusion extracellular to periplasm
   L-malate [extracellular] ⇌ L-malate [periplasm]

134. na1[c]/malate symporter, periplasmatic
   L-malate [periplasm] + Sodium [periplasm] ⇌ L-malate [cytoplasm] + Sodium [cytoplasm]

135. L-malate reversible transport via proton symport, periplasmatic
   H+ [periplasm] + L-malate [periplasm] ⇌ H+ [cytoplasm] + L-malate [cytoplasm]

136. L-methionyl-L-alanine diffusion extracellular to periplasm
   L-methionyl-L-alanine [extracellular] ⇌ L-methionyl-L-alanine [periplasm]

137. L-methionyl-L-alanine transport via ABC system, periplasmatic
   ATP [cytoplasm] + H2O [cytoplasm] + L-methionyl-L-alanine [periplasm] → ADP [cytoplasm] + H+ [cytoplasm] + L-methionyl-L-alanine [cytoplasm] + phosphate [cytoplasm]

138. L-methionine-R-sulfoxide diffusion extracellular to periplasm
   L-methionine-R-sulfoxide [extracellular] ⇌ L-methionine-R-sulfoxide [periplasm]

139. L-methionine R-oxide transport via ABC system, periplasmatic
   ATP [cytoplasm] + H2O [cytoplasm] + L-methionine-R-sulfoxide [periplasm] → ADP [cytoplasm] + H+ [cytoplasm] + L-methionine-R-sulfoxide [cytoplasm] + phosphate [cytoplasm]

140. L-Methionine Sulfoxide diffusion extracellular to periplasm
   L-Methionine Sulfoxide [extracellular] ⇌ L-Methionine Sulfoxide [periplasm]

141. L-methionine S-oxide transport via ABC system, periplasmatic
   ATP [cytoplasm] + H2O [cytoplasm] + L-Methionine Sulfoxide [periplasm] → ADP [cytoplasm] + H+ [cytoplasm] + L-Methionine Sulfoxide [cytoplasm] + phosphate [cytoplasm]

142. D-Methionine diffusion extracellular to periplasm
   D-Methionine [extracellular] ⇌ D-Methionine [periplasm]

143. D-methionine transport via ABC system, periplasmatic
   ATP [cytoplasm] + H2O [cytoplasm] + D-Methionine [periplasm] → ADP [cytoplasm] + H+ [cytoplasm] + D-Methionine [cytoplasm] + phosphate [cytoplasm]

144. L-methionine diffusion extracellular to periplasm
   L-methionine [extracellular] ⇌ L-methionine [periplasm]

145. L-methionine transport via ABC system, periplasmatic
   ATP [cytoplasm] + H2O [cytoplasm] + L-methionine [periplasm] → ADP [cytoplasm] + H+ [cytoplasm] + L-methionine [cytoplasm] + phosphate [cytoplasm]

146. magnesium diffusion extracellular to periplasm
   magnesium [extracellular] ⇌ magnesium [periplasm]

147. magnesium transport via ABC system, periplasmatic
   ATP [cytoplasm] + H2O [cytoplasm] + magnesium [periplasm] → ADP [cytoplasm] + H+ [cytoplasm] + magnesium [cytoplasm] + phosphate [cytoplasm]

148. magnesium transport in/out via permease (no H+), periplasmatic
   magnesium [cytoplasm] ⇌ magnesium [periplasm]

149. Menaquinone Secretion/ Uptake (Menaquinone 8), periplasmatic
   Menaquinone 8 [cytoplasm] ⇌ Menaquinone 8 [periplasm]

150. Menaquinone 8 diffusion extracellular to periplasm
   Menaquinone 8 [extracellular] ⇌ Menaquinone 8 [periplasm]

151. Mn2+ diffusion extracellular to periplasm
   Mn2+ [extracellular] ⇌ Mn2+ [periplasm]

152. manganese transport in via proton symport, periplasmatic
   H+ [periplasm] + Mn2+ [periplasm] → H+ [cytoplasm] + Mn2+ [cytoplasm]

153. Sodium diffusion extracellular to periplasm
   Sodium [extracellular] ⇌ Sodium [periplasm]

154. nark, periplasmatic
   Nitrite [cytoplasm] → Nitrite [periplasm]

155. Nitrite diffusion extracellular to periplasm
   Nitrite [extracellular] ⇌ Nitrite [periplasm]

156. sodium transport out via proton antiport, periplasmatic
   H+ [periplasm] + Sodium [cytoplasm] → H+ [cytoplasm] + Sodium [periplasm]

157. Nicotinamide transport by proton symport reversible, periplasmatic
   H+ [cytoplasm] + Nicotinamide [cytoplasm] ⇌ H+ [periplasm] + Nicotinamide [periplasm]

158. Nicotinamide diffusion extracellular to periplasm
   Nicotinamide [extracellular] ⇌ Nicotinamide [periplasm]

159. Nitrosochloramphenicol diffusion extracellular to periplasm
   Nitrosochloramphenicol [extracellular] ⇌ Nitrosochloramphenicol [periplasm]

160. Nitrosochloramphenicol transport, reversible, hypothetical reaction, periplasmatic
   Nitrosochloramphenicol [periplasm] ⇌ Nitrosochloramphenicol [cytoplasm]

161. Transport of Ammonium ion, periplasmatic
   Ammonium [periplasm] ⇌ Ammonium [cytoplasm]

162. Ammonium diffusion extracellular to periplasm
   Ammonium [extracellular] ⇌ Ammonium [periplasm]

163. nickel diffusion extracellular to periplasm
   nickel [extracellular] ⇌ nickel [periplasm]

164. nickel transport via ABC system, periplasmatic
   ATP [cytoplasm] + H2O [cytoplasm] + nickel [periplasm] → ADP [cytoplasm] + H+ [cytoplasm] + nickel [cytoplasm] + phosphate [cytoplasm]

165. Nitrazepam, Benzalin, Neozepam diffusion extracellular to periplasm
   Nitrazepam, Benzalin, Neozepam [extracellular] ⇌ Nitrazepam, Benzalin, Neozepam [periplasm]

166. Nitrazepam transport, reversible, hypothetical reaction, periplasmatic
   Nitrazepam, Benzalin, Neozepam [periplasm] ⇌ Nitrazepam, Benzalin, Neozepam [cytoplasm]

167. O2 transport in via diffusion, periplasmatic
   O2 [periplasm] → O2 [cytoplasm]

168. O2 diffusion extracellular to periplasm
   O2 [extracellular] ⇌ O2 [periplasm]

169. Lead diffusion extracellular to periplasm
   Lead [extracellular] ⇌ Lead [periplasm]

170. Lead (Pb+2) ABC transporter, periplasmatic
   ATP [cytoplasm] + H2O [cytoplasm] + Lead [cytoplasm] → ADP [cytoplasm] + H+ [cytoplasm] + Lead [periplasm] + phosphate [cytoplasm]

171. Protoheme diffusion extracellular to periplasm
   Protoheme [extracellular] ⇌ Protoheme [periplasm]

172. Heme transport via ABC system, periplasmatic
   ATP [cytoplasm] + H2O [cytoplasm] + Protoheme [periplasm] → ADP [cytoplasm] + H+ [cytoplasm] + Protoheme [cytoplasm] + phosphate [cytoplasm]

173. L-phenylalanine diffusion extracellular to periplasm
   L-phenylalanine [extracellular] ⇌ L-phenylalanine [periplasm]

174. L-phenylalanine reversible transport via proton symport, periplasmatic
   H+ [periplasm] + L-phenylalanine [periplasm] ⇌ H+ [cytoplasm] + L-phenylalanine [cytoplasm]

175. Pimelate diffusion extracellular to periplasm
   Pimelate [extracellular] ⇌ Pimelate [periplasm]

176. pimelate transport via diffusion, reversible, periplasmatic
   Pimelate [periplasm] ⇌ Pimelate [cytoplasm]

177. Transport of Orthophosphate, periplasmatic
   H+ [periplasm] + phosphate [periplasm] ⇌ H+ [cytoplasm] + phosphate [cytoplasm]

178. hydrogenphosphate diffusion extracellular to periplasm
   phosphate [extracellular] ⇌ phosphate [periplasm]

179. (R)-Pantothenate diffusion extracellular to periplasm
   (R)-Pantothenate [extracellular] ⇌ (R)-Pantothenate [periplasm]

180. Pantothenate sodium symporter, periplasmatic
   Sodium [periplasm] + (R)-Pantothenate [periplasm] → Sodium [cytoplasm] + (R)-Pantothenate [cytoplasm]

181. Diphosphate export via proton symport, periplasmatic
   H+ [cytoplasm] + Diphosphate [cytoplasm] → H+ [periplasm] + Diphosphate [periplasm]

182. Diphosphate diffusion extracellular to periplasm
   Diphosphate [extracellular] ⇌ Diphosphate [periplasm]

183. L-proline diffusion extracellular to periplasm
   L-proline [extracellular] ⇌ L-proline [periplasm]

184. Transport of Proline via Pat4, periplasmatic
   L-proline [periplasm] ⇌ L-proline [cytoplasm]

185. L-proline transport via ABC system, periplasmatic
   ATP [cytoplasm] + H2O [cytoplasm] + L-proline [periplasm] → ADP [cytoplasm] + H+ [cytoplasm] + phosphate [cytoplasm] + L-proline [cytoplasm]

186. L proline transport in via proton symport, periplasmatic
   H+ [periplasm] + L-proline [periplasm] → H+ [cytoplasm] + L-proline [cytoplasm]

187. Na+/Proline-L Symporter, periplasmatic
   Sodium [periplasm] + L-proline [periplasm] → Sodium [cytoplasm] + L-proline [cytoplasm]

188. Putrescine diffusion extracellular to periplasm
   Putrescine [extracellular] ⇌ Putrescine [periplasm]

189. putrescine transport in via proton symport, periplasmatic
   H+ [periplasm] + Putrescine [periplasm] → H+ [cytoplasm] + Putrescine [cytoplasm]

190. Pyridoxine diffusion extracellular to periplasm
   Pyridoxine [extracellular] ⇌ Pyridoxine [periplasm]

191. Pyridoxine transport via ECF transporter, periplasmatic
   ATP [cytoplasm] + H2O [cytoplasm] + Pyridoxine [periplasm] → ADP [cytoplasm] + H+ [cytoplasm] + phosphate [cytoplasm] + Pyridoxine [cytoplasm]

192. pyruvate diffusion extracellular to periplasm
   Pyruvate [extracellular] ⇌ Pyruvate [periplasm]

193. Transport of Pyruvate Reversible via Proton Symport, periplasmatic
   H+ [periplasm] + Pyruvate [periplasm] ⇌ H+ [cytoplasm] + Pyruvate [cytoplasm]

194. Riboflavin diffusion extracellular to periplasm
   Riboflavin [extracellular] ⇌ Riboflavin [periplasm]

195. riboflavin transport in via proton symport reversible, periplasmatic
   H+ [periplasm] + Riboflavin [periplasm] ⇌ H+ [cytoplasm] + Riboflavin [cytoplasm]

196. L-serine diffusion extracellular to periplasm
   L-serine [extracellular] ⇌ L-serine [periplasm]

197. Major Facilitator (Mfs) Tcdb:2.A.18.8.1, periplasmatic
   H+ [periplasm] + L-serine [periplasm] → H+ [cytoplasm] + L-serine [cytoplasm]

198. Major Facilitator (Mfs) Tcdb:2.A.1.44.1, periplasmatic
   L-serine [periplasm] ⇌ L-serine [cytoplasm]

199. sulfate diffusion extracellular to periplasm
   sulfate [extracellular] ⇌ sulfate [periplasm]

200. sulfate transport in via proton symport, periplasmatic
   H+ [periplasm] + sulfate [periplasm] ⇌ H+ [cytoplasm] + sulfate [cytoplasm]

201. Spermidine diffusion extracellular to periplasm
   Spermidine [extracellular] ⇌ Spermidine [periplasm]

202. spermidine transport via ABC system, periplasmatic, EC 3.6.3.31
   ATP [cytoplasm] + H2O [cytoplasm] + Spermidine [periplasm] → ADP [cytoplasm] + H+ [cytoplasm] + phosphate [cytoplasm] + Spermidine [cytoplasm]

203. Succinate diffusion extracellular to periplasm
   Succinate [extracellular] ⇌ Succinate [periplasm]

204. succinate transport via proton symport, periplasmatic
   H+ [periplasm] + Succinate [periplasm] ⇌ H+ [cytoplasm] + Succinate [cytoplasm]

205. Taurine diffusion extracellular to periplasm
   Taurine [extracellular] ⇌ Taurine [periplasm]

206. Taurocholate diffusion extracellular to periplasm
   taurocholate [extracellular] ⇌ taurocholate [periplasm]

207. taurochenodeoxycholate diffusion extracellular to periplasm
   taurochenodeoxycholate [extracellular] ⇌ taurochenodeoxycholate [periplasm]

208. Taurodeoxycholic acid diffusion extracellular to periplasm
   Taurodeoxycholic acid [extracellular] ⇌ Taurodeoxycholic acid [periplasm]

209. Thiamin diffusion extracellular to periplasm
   Thiamin [extracellular] ⇌ Thiamin [periplasm]

210. Thiamine Transport in via Proton Antiport, periplasmatic
   H+ [cytoplasm] + Thiamin [periplasm] ⇌ H+ [periplasm] + Thiamin [cytoplasm]

211. Thymidine diffusion extracellular to periplasm
   Thymidine [extracellular] ⇌ Thymidine [periplasm]

212. Thymidine Transport in via Proton Symport Reversible, periplasmatic
   H+ [periplasm] + Thymidine [periplasm] ⇌ H+ [cytoplasm] + Thymidine [cytoplasm]

213. Urea diffusion extracellular to periplasm
   Urea [extracellular] ⇌ Urea [periplasm]

214. Urea Transport via Facilitate Diffusion, periplasmatic
   Urea [periplasm] ⇌ Urea [cytoplasm]

215. L-valine diffusion extracellular to periplasm
   L-valine [extracellular] ⇌ L-valine [periplasm]

216. L-valine reversible transport via proton symport, periplasmatic
   H+ [periplasm] + L-valine [periplasm] ⇌ H+ [cytoplasm] + L-valine [cytoplasm]

Subsystem: Transport, periplasmatic